Starch and sucrose metabolism in Clostridium botulinum (strain Langeland / NCTC 10281 / Type F)
Subsystem of Path2Models BMID000000140662, a genome-scale metabolic model of Clostridium botulinum (strain Langeland / NCTC 10281 / Type F). It holds 15 reactions and 23 genes.
The model assigns no subsystems; reactions are grouped by the KEGG pathway of their KEGG reaction, so a group may be only a fragment of its pathway. Arrows are two-way because the pipeline did not curate directions.

- beta-D-fructofuranose 6-phosphate(2-) <=> alpha-D-glucose 6-phosphate(2-) in the intracellular. alpha-D-Glucose 6-phosphate ketol-isomerase (EC 5.3.1.9), encoded by CLI_3449 or MetaCyc_GJIE_3414_MONOMER.
- alpha-D-glucose 6-phosphate(2-) <=> alpha-D-glucose 1-phosphate(2-) in the intracellular. alpha-D-Glucose 1-phosphate 1,6-phosphomutase (EC 5.4.2.10, 5.4.2.2, 5.4.2.5, 5.4.2.6, 5.4.2.8), encoded by CLI_3174 or MetaCyc_GJIE_3140_MONOMER or MetaCyc_GJIE_3809_MONOMER.
- H(+) + diphosphate(3-) + UDP-D-glucose(2-) <=> H(+) + UTP (3-) + alpha-D-glucose 1-phosphate(2-) in the intracellular. UTP:alpha-D-glucose-1-phosphate uridylyltransferase (EC 2.7.7.9), encoded by CLI_3172 or MetaCyc_GJIE_3138_MONOMER.
- H(+) + alpha-D-glucose 6-phosphate(2-) + ADP <=> ATP + alpha-D-glucose in the intracellular. ATP:alpha-D-glucose 6-phosphotransferase (EC 2.7.1.1, 2.7.1.2), encoded by CLI_1683.
- sucrose + H2O <=> beta-D-fructofuranose + alpha-D-glucose in the intracellular. sucrose alpha-glucohydrolase (EC 3.2.1.20, 3.2.1.21, 3.2.1.22, 3.2.1.26, 3.2.1.48), encoded by CLI_1684.
- maltose + H2O <=> 2 alpha-D-glucose in the intracellular. maltose glucohydrolase (EC 3.2.1.20), encoded by CLI_1684.
- H2O + alpha-D-glucose 6-phosphate(2-) <=> phosphate + alpha-D-glucose in the intracellular. alpha-D-Glucose 6-phosphate phosphohydrolase (EC 3.1.3.9), encoded by CLI_1683.
- H(+) + ADP + beta-D-fructofuranose 6-phosphate(2-) <=> beta-D-fructofuranose + ATP in the intracellular. ATP:D-fructose 6-phosphotransferase (EC 2.7.1.1, 2.7.1.4), encoded by MetaCyc_GJIE_1659_MONOMER.
- H2O + alpha,alpha-trehalose 6-phosphate(2-) <=> D-glucopyranose + beta-D-glucose 6-phosphate(2-) in the intracellular. alpha,alpha-Trehalose-6-phosphate phosphoglucohydrolase (EC 3.2.1.122, 3.2.1.93), encoded by CLI_0340 or CLI_0351 or CLI_0362 or CLI_2054.
- H2O + maltose 6'-phosphate(2-) <=> D-glucopyranose + beta-D-glucose 6-phosphate(2-) in the intracellular. Maltose-6'-phosphate 6-phosphoglucohydrolase (EC 3.2.1.122), encoded by CLI_0340 or CLI_0351 or CLI_0362.
- maltose <=> D-glucopyranose + linear maltodextrin in the intracellular. 1,4-alpha-D-Glucan:1,4-alpha-D-glucan 4-alpha-D-glycosyltransferase (EC 2.4.1.25), encoded by CLI_1684.
- 2 H(+) + Sucrose 6-phosphate + Protein histidine <=> sucrose + Protein N(pi)-phospho-L-histidine in the intracellular. protein-Npi-phospho-L-histidine:sugar phosphotransferase (EC 2.7.1.69), encoded by CLI_1444.
- 2 H(+) + alpha,alpha-trehalose 6-phosphate(2-) + Protein histidine <=> alpha,alpha-trehalose + Protein N(pi)-phospho-L-histidine in the intracellular. R02780 (EC 2.7.1.69), encoded by CLI_0344 or CLI_0352 or CLI_0363 or CLI_2053 or CLI_2804.
- 2 H(+) + maltose 6'-phosphate(2-) + Protein histidine <=> maltose + Protein N(pi)-phospho-L-histidine in the intracellular. Protein-N(pai)-phosphohistidine:sugar N(pai)-phosphotransferase (EC 2.7.1.69), encoded by CLI_0341 or CLI_0344 or CLI_0352 or CLI_0361 or CLI_0363 or CLI_2804.
- H2O + UDP-D-glucose(2-) + 2 NAD(+) <=> 3 H(+) + 2 NADH(2-) + UDP-alpha-D-glucuronate(3-) in the intracellular. UDP-glucose:NAD+ 6-oxidoreductase (EC 1.1.1.22), encoded by MetaCyc_GJIE_3133_MONOMER.